# Metabolic pathways - Parabacteroides johnsonii (part 3 of 6)
KEGG pathway pjo01100
Organism: Parabacteroides johnsonii (Prokaryotes > Bacteria > Bacteroidota > Parabacteroides)
The steps and any description are KEGG's general ones. This genome's genes are matched to them by orthology.

[GDP-L-Fuc biosynthesis, L-Fuc => GDP-L-Fuc (module M01001, complete in this genome)]
Step 2: L-Fucose 1-phosphate <=> GDP-L-fucose. GTP + L-Fucose 1-phosphate <=> Diphosphate + GDP-L-fucose (R01951, EC 2.7.7.30). Catalysed by fucokinase / fucose-1-phosphate guanylyltransferase: fkp.

[Citrate cycle (TCA cycle, Krebs cycle) (module M00009, partly present)]
Step 1: Acetyl-CoA + Oxaloacetate <=> Citrate. Reaction R00351 (LK449_08270), as in step 1 of module M00010.
Step 2: Citrate <=> Isocitrate. Reaction R01325 (LK449_08280), as in step 2 of module M00010. Then: Reaction R01900 (LK449_08280), as in step 2 of module M00010. Alternatively: Reaction R01324 (LK449_08280), as in step 2 of module M00010.
Step 3: Isocitrate <=> 2-Oxoglutarate. Reaction R01899 (icd), as in step 3 of module M00010. Then: Reaction R00268 (icd), as in step 3 of module M00010. Alternatively: Reaction R00267 (icd), as in step 3 of module M00010.
Step 4: 2-Oxoglutarate + Enzyme N6-(lipoyl)lysine => [Dihydrolipoyllysine-residue succinyltransferase] S-succinyldihydrolipoyllysine. Reaction R00621 then R03316 or R01700. No gene is listed for this step.
Step 5: [Dihydrolipoyllysine-residue succinyltransferase] S-succinyldihydrolipoyllysine => Succinyl-CoA + Enzyme N6-(dihydrolipoyl)lysine. Succinyl-CoA + Enzyme N6-(dihydrolipoyl)lysine <=> CoA + [Dihydrolipoyllysine-residue succinyltransferase] S-succinyldihydrolipoyllysine (R02570, EC 2.3.1.61). Catalysed by 2-oxoglutarate dehydrogenase E2 component (dihydrolipoamide succinyltransferase): LK449_08120.
Step 6: Enzyme N6-(dihydrolipoyl)lysine <=> Enzyme N6-(lipoyl)lysine. Reaction R07618 (lpdA), as in step 4 of module M00307.
* Alternative to steps 4-5: 2-Oxoglutarate <=> Succinyl-CoA. 2 Reduced ferredoxin + Succinyl-CoA + CO2 + 2 H+ <=> 2 Oxidized ferredoxin + 2-Oxoglutarate + CoA (R01197, EC 1.2.7.11, 1.2.7.3). Catalysed by 2-oxoglutarate/2-oxoacid ferredoxin oxidoreductase subunit alpha: LK449_04335, LK449_17385; 2-oxoglutarate/2-oxoacid ferredoxin oxidoreductase subunit beta: LK449_04330, LK449_17390; 2-oxoglutarate ferredoxin oxidoreductase subunit delta: LK449_04340; 2-oxoglutarate ferredoxin oxidoreductase subunit gamma: LK449_04325.
Step 7: Succinyl-CoA <=> Succinate. Reaction R00405 or R00432 or R00727 or R10343. No gene is listed for this step.
Step 8: Succinate <=> Fumarate. Quinone + Succinate <=> Hydroquinone + Fumarate (R02164, EC 1.3.5.1). Catalysed by succinate dehydrogenase flavoprotein subunit: LK449_15625; succinate dehydrogenase iron-sulfur subunit: LK449_15620; succinate dehydrogenase cytochrome b subunit: LK449_15630.
Step 9: Fumarate <=> (S)-Malate. (S)-Malate <=> Fumarate + H2O (R01082, EC 4.2.1.2). Catalysed by fumarate hydratase, class I: LK449_17845.
Step 10: (S)-Malate <=> Oxaloacetate. (S)-Malate + NAD+ <=> Oxaloacetate + NADH + H+ (R00342, EC 1.1.1.37). Catalysed by malate dehydrogenase: LK449_08015, mdh (LK449_11505).

[De novo purine biosynthesis, PRPP + glutamine => IMP (module M00048, partly present)]
Step 1: 5-Phospho-alpha-D-ribose 1-diphosphate + L-Glutamine <=> 5-Phosphoribosylamine. 5-Phosphoribosylamine + Diphosphate + L-Glutamate <=> L-Glutamine + 5-Phospho-alpha-D-ribose 1-diphosphate + H2O (R01072, EC 2.4.2.14). Catalysed by amidophosphoribosyltransferase: LK449_08725, LK449_09395.
Step 2: 5-Phosphoribosylamine <=> 5'-Phosphoribosylglycinamide. ATP + 5-Phosphoribosylamine + Glycine <=> ADP + Orthophosphate + 5'-Phosphoribosylglycinamide (R04144, EC 6.3.4.13). Catalysed by phosphoribosylamine---glycine ligase: purD (LK449_16945).
Step 3: 5'-Phosphoribosylglycinamide <=> 5'-Phosphoribosyl-N-formylglycinamide. 10-Formyltetrahydrofolate + 5'-Phosphoribosylglycinamide <=> Tetrahydrofolate + 5'-Phosphoribosyl-N-formylglycinamide (R04325, EC 2.1.2.2). Catalysed by phosphoribosylglycinamide formyltransferase 1: purN (LK449_17290). Alternatively: Formate + ATP + 5'-Phosphoribosylglycinamide <=> ADP + Orthophosphate + 5'-Phosphoribosyl-N-formylglycinamide (R06974, EC 6.3.1.21). Catalysed by phosphoribosylglycinamide formyltransferase 2: purT (LK449_00725).
Step 4: 5'-Phosphoribosyl-N-formylglycinamide <=> 2-(Formamido)-N1-(5'-phosphoribosyl)acetamidine. ATP + 5'-Phosphoribosyl-N-formylglycinamide + L-Glutamine + H2O <=> ADP + Orthophosphate + 2-(Formamido)-N1-(5'-phosphoribosyl)acetamidine + L-Glutamate (R04463, EC 6.3.5.3). Catalysed by phosphoribosylformylglycinamidine synthase: purL (LK449_14580).
Step 5: 2-(Formamido)-N1-(5'-phosphoribosyl)acetamidine <=> Aminoimidazole ribotide. ATP + 2-(Formamido)-N1-(5'-phosphoribosyl)acetamidine <=> ADP + Orthophosphate + Aminoimidazole ribotide (R04208, EC 6.3.3.1). Catalysed by phosphoribosylformylglycinamidine cyclo-ligase: LK449_02795.
Step 6: Aminoimidazole ribotide <=> 5-Carboxyamino-1-(5-phospho-D-ribosyl)imidazole. Reaction R07404. No gene is listed for this step.
Step 7: 5-Carboxyamino-1-(5-phospho-D-ribosyl)imidazole <=> 1-(5-Phospho-D-ribosyl)-5-amino-4-imidazolecarboxylate (R07405, EC 5.4.99.18). Catalysed by 5-(carboxyamino)imidazole ribonucleotide mutase: purE (LK449_16130).
Step 8: 1-(5-Phospho-D-ribosyl)-5-amino-4-imidazolecarboxylate <=> 1-(5'-Phosphoribosyl)-5-amino-4-(N-succinocarboxamide)-imidazole. ATP + 1-(5-Phospho-D-ribosyl)-5-amino-4-imidazolecarboxylate + L-Aspartate <=> ADP + Orthophosphate + 1-(5'-Phosphoribosyl)-5-amino-4-(N-succinocarboxamide)-imidazole (R04591, EC 6.3.2.6). Catalysed by phosphoribosylaminoimidazole-succinocarboxamide synthase: LK449_03050.
Step 9: 1-(5'-Phosphoribosyl)-5-amino-4-(N-succinocarboxamide)-imidazole <=> 1-(5'-Phosphoribosyl)-5-amino-4-imidazolecarboxamide. 1-(5'-Phosphoribosyl)-5-amino-4-(N-succinocarboxamide)-imidazole <=> Fumarate + 1-(5'-Phosphoribosyl)-5-amino-4-imidazolecarboxamide (R04559, EC 4.3.2.2). Catalysed by adenylosuccinate lyase: purB.
Step 10: 1-(5'-Phosphoribosyl)-5-amino-4-imidazolecarboxamide <=> 1-(5'-Phosphoribosyl)-5-formamido-4-imidazolecarboxamide. 10-Formyltetrahydrofolate + 1-(5'-Phosphoribosyl)-5-amino-4-imidazolecarboxamide <=> Tetrahydrofolate + 1-(5'-Phosphoribosyl)-5-formamido-4-imidazolecarboxamide (R04560, EC 2.1.2.3). Catalysed by phosphoribosylaminoimidazolecarboxamide formyltransferase / IMP cyclohydrolase: LK449_04895, purH (LK449_10290).
Step 11: 1-(5'-Phosphoribosyl)-5-formamido-4-imidazolecarboxamide <=> IMP. IMP + H2O <=> 1-(5'-Phosphoribosyl)-5-formamido-4-imidazolecarboxamide (R01127, EC 3.5.4.10). Catalysed by phosphoribosylaminoimidazolecarboxamide formyltransferase / IMP cyclohydrolase: LK449_04895, purH.

[Pentose phosphate pathway (Pentose phosphate cycle) (module M00004, partly present)]
Step 1: beta-D-Glucose 6-phosphate <=> D-Glucono-1,5-lactone 6-phosphate. Reaction R02736 (zwf), as in step 1 of module M00006. Alternatively: Reaction R10907 (zwf), as in step 1 of module M00006.
Step 2: D-Glucono-1,5-lactone 6-phosphate <=> 6-Phospho-D-gluconate. Reaction R02035 (pgl, LK449_12885), as in step 2 of module M00006.
Step 3: 6-Phospho-D-gluconate <=> D-Ribulose 5-phosphate. Reaction R01528 (gnd), as in step 3 of module M00006. Alternatively: Reaction R10221 (gnd), as in step 3 of module M00006.
Step 4: D-Ribulose 5-phosphate <=> D-Xylulose 5-phosphate (R01529, EC 5.1.3.1). Catalysed by ribulose-phosphate 3-epimerase: rpe (LK449_04870).
Step 5: From the product of step 3: D-Ribulose 5-phosphate <=> D-Ribose 5-phosphate. D-Ribose 5-phosphate <=> D-Ribulose 5-phosphate (R01056, EC 5.3.1.6). Catalysed by ribose 5-phosphate isomerase A: rpiA (LK449_02725); ribose 5-phosphate isomerase B: rpiB (LK449_04990).
Step 6: D-Ribose 5-phosphate + D-Xylulose 5-phosphate <=> Sedoheptulose 7-phosphate + D-Glyceraldehyde 3-phosphate. Sedoheptulose 7-phosphate + D-Glyceraldehyde 3-phosphate <=> D-Ribose 5-phosphate + D-Xylulose 5-phosphate (R01641, EC 2.2.1.1). Catalysed by transketolase: LK449_04995.
Step 7: Sedoheptulose 7-phosphate + D-Glyceraldehyde 3-phosphate <=> D-Erythrose 4-phosphate + D-Fructose 6-phosphate. Reaction R08575. No gene is listed for this step.
Step 8: D-Erythrose 4-phosphate + D-Xylulose 5-phosphate <=> D-Fructose 6-phosphate + D-Glyceraldehyde 3-phosphate. D-Fructose 6-phosphate + D-Glyceraldehyde 3-phosphate <=> D-Erythrose 4-phosphate + D-Xylulose 5-phosphate (R01067, EC 2.2.1.1). Catalysed by transketolase: LK449_04995.
Step 9: D-Fructose 6-phosphate <=> alpha-D-Glucose 6-phosphate. Reaction R13199 (LK449_09955), as in step 2 of module M00001.
Step 10: alpha-D-Glucose 6-phosphate <=> beta-D-Glucose 6-phosphate (R02739, EC 5.3.1.9). Catalysed by glucose-6-phosphate isomerase: LK449_09955.

[KDO2-lipid A biosynthesis, Raetz pathway, LpxL-LpxM type (module M00060, partly present)]
Step 1: UDP-N-acetyl-alpha-D-glucosamine <=> UDP-3-O-(3-hydroxytetradecanoyl)-N-acetylglucosamine. (3R)-3-Hydroxytetradecanoyl-[acyl-carrier protein] + UDP-N-acetyl-alpha-D-glucosamine <=> Acyl-carrier protein + UDP-3-O-(3-hydroxytetradecanoyl)-N-acetylglucosamine (R04567, EC 2.3.1.129). Catalysed by UDP-N-acetylglucosamine acyltransferase: lpxA (LK449_02770).
Step 2: UDP-3-O-(3-hydroxytetradecanoyl)-N-acetylglucosamine <=> UDP-3-O-(3-hydroxytetradecanoyl)-D-glucosamine. UDP-3-O-(3-hydroxytetradecanoyl)-N-acetylglucosamine + H2O <=> UDP-3-O-(3-hydroxytetradecanoyl)-D-glucosamine + Acetate (R04587, EC 3.5.1.108). Catalysed by UDP-3-O-[3-hydroxymyristoyl] N-acetylglucosamine deacetylase / 3-hydroxyacyl-[acyl-carrier-protein] dehydratase: LK449_02775.
Step 3: UDP-3-O-(3-hydroxytetradecanoyl)-D-glucosamine <=> UDP-2,3-bis(3-hydroxytetradecanoyl)glucosamine. UDP-3-O-(3-hydroxytetradecanoyl)-D-glucosamine + (3R)-3-Hydroxytetradecanoyl-[acyl-carrier protein] <=> UDP-2,3-bis(3-hydroxytetradecanoyl)glucosamine + Acyl-carrier protein (R04550, EC 2.3.1.191). Catalysed by UDP-3-O-[3-hydroxymyristoyl] glucosamine N-acyltransferase: lpxD (LK449_02780).
Step 4: UDP-2,3-bis(3-hydroxytetradecanoyl)glucosamine <=> Lipid X. UDP-2,3-bis(3-hydroxytetradecanoyl)glucosamine + H2O <=> UMP + Lipid X (R04549, EC 3.6.1.54). Catalysed by UDP-2,3-diacylglucosamine hydrolase: LK449_15210.
Step 5: UDP-2,3-bis(3-hydroxytetradecanoyl)glucosamine + Lipid X <=> Lipid A disaccharide. UDP-2,3-bis(3-hydroxytetradecanoyl)glucosamine + Lipid X <=> UDP + Lipid A disaccharide (R04606, EC 2.4.1.182). Catalysed by lipid-A-disaccharide synthase: lpxB (LK449_14840).
Step 6: Lipid A disaccharide <=> 2,3,2'3'-Tetrakis(3-hydroxytetradecanoyl)-D-glucosaminyl-1,6-beta-D-glucosamine 1,4'-bisphosphate. ATP + Lipid A disaccharide <=> ADP + 2,3,2'3'-Tetrakis(3-hydroxytetradecanoyl)-D-glucosaminyl-1,6-beta-D-glucosamine 1,4'-bisphosphate (R04657, EC 2.7.1.130). Catalysed by tetraacyldisaccharide 4'-kinase: lpxK (LK449_13585).
Step 7: 2,3,2'3'-Tetrakis(3-hydroxytetradecanoyl)-D-glucosaminyl-1,6-beta-D-glucosamine 1,4'-bisphosphate <=> 3-Deoxy-D-manno-octulosonyl-lipid IV(A). 2,3,2'3'-Tetrakis(3-hydroxytetradecanoyl)-D-glucosaminyl-1,6-beta-D-glucosamine 1,4'-bisphosphate + CMP-3-deoxy-D-manno-octulosonate <=> 3-Deoxy-D-manno-octulosonyl-lipid IV(A) + CMP (R04658, EC 2.4.99.12). Catalysed by 3-deoxy-D-manno-octulosonic-acid transferase: LK449_12850.
Step 8: 3-Deoxy-D-manno-octulosonyl-lipid IV(A) <=> KDO2-lipid IVA. 3-Deoxy-D-manno-octulosonyl-lipid IV(A) + CMP-3-deoxy-D-manno-octulosonate <=> KDO2-lipid IVA + CMP (R05074, EC 2.4.99.13). Catalysed by 3-deoxy-D-manno-octulosonic-acid transferase: LK449_12850.
Step 9: KDO2-lipid IVA <=> Lauroyl-KDO2-lipid IV(A). Dodecanoyl-[acyl-carrier protein] + KDO2-lipid IVA <=> Lauroyl-KDO2-lipid IV(A) + Acyl-carrier protein (R05146, EC 2.3.1.241). Catalysed by Kdo2-lipid IVA lauroyltransferase/acyltransferase: LK449_01090.
Step 10: Lauroyl-KDO2-lipid IV(A) <=> KDO2-lipid A. Reaction R05075. No gene is listed for this step.

[Riboflavin biosynthesis, plants and bacteria, GTP => riboflavin/FMN/FAD (module M00125, partly present)]
Step 1: GTP <=> 2,5-Diamino-6-(5-phospho-D-ribosylamino)pyrimidin-4(3H)-one. GTP + 4 H2O <=> Formate + 2,5-Diamino-6-(5-phospho-D-ribosylamino)pyrimidin-4(3H)-one + 2 Orthophosphate (R00425, EC 3.5.4.25). Catalysed by 3,4-dihydroxy 2-butanone 4-phosphate synthase / GTP cyclohydrolase II: LK449_18870.
Step 2: 2,5-Diamino-6-(5-phospho-D-ribosylamino)pyrimidin-4(3H)-one <=> 5-Amino-6-(5'-phosphoribosylamino)uracil. 2,5-Diamino-6-(5-phospho-D-ribosylamino)pyrimidin-4(3H)-one + H2O <=> 5-Amino-6-(5'-phosphoribosylamino)uracil + Ammonia (R03459, EC 3.5.4.26). Catalysed by diaminohydroxyphosphoribosylaminopyrimidine deaminase / 5-amino-6-(5-phosphoribosylamino)uracil reductase: ribD (LK449_00410).
Step 3: 5-Amino-6-(5'-phosphoribosylamino)uracil <=> 5-Amino-6-(5'-phospho-D-ribitylamino)uracil. 5-Amino-6-(5'-phospho-D-ribitylamino)uracil + NADP+ <=> 5-Amino-6-(5'-phosphoribosylamino)uracil + NADPH + H+ (R03458, EC 1.1.1.193). Catalysed by diaminohydroxyphosphoribosylaminopyrimidine deaminase / 5-amino-6-(5-phosphoribosylamino)uracil reductase: ribD.
Step 4: 5-Amino-6-(5'-phospho-D-ribitylamino)uracil <=> 5-Amino-6-(1-D-ribitylamino)uracil. Reaction R07280. No gene is listed for this step.
Step 5: New starting compound: D-Ribulose 5-phosphate <=> L-3,4-Dihydroxybutan-2-one 4-phosphate. D-Ribulose 5-phosphate <=> L-3,4-Dihydroxybutan-2-one 4-phosphate + Formate (R07281, EC 4.1.99.12). Catalysed by 3,4-dihydroxy 2-butanone 4-phosphate synthase / GTP cyclohydrolase II: LK449_18870.
Step 6: 5-Amino-6-(1-D-ribitylamino)uracil + L-3,4-Dihydroxybutan-2-one 4-phosphate <=> 6,7-Dimethyl-8-(D-ribityl)lumazine. 5-Amino-6-(1-D-ribitylamino)uracil + L-3,4-Dihydroxybutan-2-one 4-phosphate <=> 6,7-Dimethyl-8-(D-ribityl)lumazine + 2 H2O + Orthophosphate (R04457, EC 2.5.1.78). Catalysed by 6,7-dimethyl-8-ribityllumazine synthase: ribH (LK449_03465).
Step 7: 6,7-Dimethyl-8-(D-ribityl)lumazine <=> Riboflavin. 2 6,7-Dimethyl-8-(D-ribityl)lumazine <=> Riboflavin + 5-Amino-6-(1-D-ribitylamino)uracil (R00066, EC 2.5.1.9). Catalysed by riboflavin synthase: LK449_03950.
Step 8: Riboflavin <=> FMN. ATP + Riboflavin <=> ADP + FMN (R00549, EC 2.7.1.26). Catalysed by riboflavin kinase / FMN adenylyltransferase: ribF (LK449_16010).
Step 9: FMN <=> FAD. ATP + FMN <=> Diphosphate + FAD (R00161, EC 2.7.7.2). Catalysed by riboflavin kinase / FMN adenylyltransferase: ribF.

[Deoxyribonucleotide biosynthesis, ADP/GDP/CDP/UDP => dATP/dGTP/dCTP/dUTP (module M00053, partly present)]
Step 1: ADP <=> dADP. dADP + Thioredoxin disulfide + H2O <=> Thioredoxin + ADP (R02017, EC 1.17.4.1). Catalysed by ribonucleoside-diphosphate reductase alpha chain: LK449_01045.
Step 2: dADP <=> dATP. ATP + dADP <=> ADP + dATP (R01137, EC 2.7.4.6). Catalysed by nucleoside-diphosphate kinase: ndk.
Step 3: New starting compound: GDP <=> dGDP. dGDP + Thioredoxin disulfide + H2O <=> GDP + Thioredoxin (R02019, EC 1.17.4.1). Catalysed by ribonucleoside-diphosphate reductase alpha chain: LK449_01045.
Step 4: dGDP <=> dGTP. ATP + dGDP <=> ADP + dGTP (R01857, EC 2.7.4.6). Catalysed by nucleoside-diphosphate kinase: ndk.
Step 5: New starting compound: CDP <=> dCDP. dCDP + Thioredoxin disulfide + H2O <=> Thioredoxin + CDP (R02024, EC 1.17.4.1). Catalysed by ribonucleoside-diphosphate reductase alpha chain: LK449_01045.
Step 6: dCDP <=> dCTP. ATP + dCDP <=> ADP + dCTP (R02326, EC 2.7.4.6). Catalysed by nucleoside-diphosphate kinase: ndk.
Step 7: New starting compound: UDP <=> dUDP. dUDP + Thioredoxin disulfide + H2O <=> Thioredoxin + UDP (R02018, EC 1.17.4.1). Catalysed by ribonucleoside-diphosphate reductase alpha chain: LK449_01045.
Step 8: dUDP <=> dUTP. ATP + dUDP <=> ADP + dUTP (R02331, EC 2.7.4.6). Catalysed by nucleoside-diphosphate kinase: ndk.

[C5 isoprenoid biosynthesis, non-mevalonate pathway (module M00096, partly present)]
Step 1: D-Glyceraldehyde 3-phosphate + Pyruvate <=> 1-Deoxy-D-xylulose 5-phosphate. Pyruvate + D-Glyceraldehyde 3-phosphate <=> 1-Deoxy-D-xylulose 5-phosphate + CO2 (R05636, EC 2.2.1.7). Catalysed by 1-deoxy-D-xylulose-5-phosphate synthase: dxs (LK449_01605).
Step 2: 1-Deoxy-D-xylulose 5-phosphate <=> 2-C-Methyl-D-erythritol 4-phosphate. 2-C-Methyl-D-erythritol 4-phosphate + NADP+ <=> 1-Deoxy-D-xylulose 5-phosphate + NADPH + H+ (R05688, EC 1.1.1.267). Catalysed by 1-deoxy-D-xylulose-5-phosphate reductoisomerase: LK449_11200.
Step 3: 2-C-Methyl-D-erythritol 4-phosphate <=> 4-(Cytidine 5'-diphospho)-2-C-methyl-D-erythritol. 2-C-Methyl-D-erythritol 4-phosphate + CTP <=> 4-(Cytidine 5'-diphospho)-2-C-methyl-D-erythritol + Diphosphate (R05633, EC 2.7.7.60). Catalysed by 2-C-methyl-D-erythritol 4-phosphate cytidylyltransferase: LK449_18075.
Step 4: 4-(Cytidine 5'-diphospho)-2-C-methyl-D-erythritol <=> 2-Phospho-4-(cytidine 5'-diphospho)-2-C-methyl-D-erythritol. 4-(Cytidine 5'-diphospho)-2-C-methyl-D-erythritol + ATP <=> 2-Phospho-4-(cytidine 5'-diphospho)-2-C-methyl-D-erythritol + ADP (R05634, EC 2.7.1.148). Catalysed by 4-diphosphocytidyl-2-C-methyl-D-erythritol kinase: ispE (LK449_07995).
Step 5: 2-Phospho-4-(cytidine 5'-diphospho)-2-C-methyl-D-erythritol <=> 2-C-Methyl-D-erythritol 2,4-cyclodiphosphate. 2-Phospho-4-(cytidine 5'-diphospho)-2-C-methyl-D-erythritol <=> 2-C-Methyl-D-erythritol 2,4-cyclodiphosphate + CMP (R05637, EC 4.6.1.12). Catalysed by 2-C-methyl-D-erythritol 2,4-cyclodiphosphate synthase: ispF (LK449_15110).
Step 6: 2-C-Methyl-D-erythritol 2,4-cyclodiphosphate <=> 1-Hydroxy-2-methyl-2-butenyl 4-diphosphate. 2-C-Methyl-D-erythritol 2,4-cyclodiphosphate + 2 Reduced ferredoxin <=> 1-Hydroxy-2-methyl-2-butenyl 4-diphosphate + H2O + 2 Oxidized ferredoxin (R08689, EC 1.17.7.1). Catalysed by (E)-4-hydroxy-3-methylbut-2-enyl-diphosphate synthase: LK449_16135. Alternatively: 1-Hydroxy-2-methyl-2-butenyl 4-diphosphate + H2O + Oxidized flavodoxin <=> 2-C-Methyl-D-erythritol 2,4-cyclodiphosphate + Reduced flavodoxin (R10859, EC 1.17.7.3). Catalysed by (E)-4-hydroxy-3-methylbut-2-enyl-diphosphate synthase: LK449_16135.
Step 7: 1-Hydroxy-2-methyl-2-butenyl 4-diphosphate <=> Isopentenyl diphosphate. 1-Hydroxy-2-methyl-2-butenyl 4-diphosphate + 2 Reduced ferredoxin + 2 H+ <=> Isopentenyl diphosphate + 2 Oxidized ferredoxin + H2O (R05884, EC 1.17.7.4). Catalysed by 4-hydroxy-3-methylbut-2-en-1-yl diphosphate reductase: LK449_00600.
Step 8: Isopentenyl diphosphate <=> Dimethylallyl diphosphate. Reaction R01123. No gene is listed for this step.

[Pimeloyl-ACP biosynthesis, BioC-BioH pathway, malonyl-ACP => pimeloyl-ACP (module M00572, partly present)]
Step 1: Malonyl-[acyl-carrier protein] <=> Malonyl-[acp] methyl ester. S-Adenosyl-L-methionine + Malonyl-[acyl-carrier protein] <=> S-Adenosyl-L-homocysteine + Malonyl-[acp] methyl ester (R09543, EC 2.1.1.197). Catalysed by malonyl-CoA O-methyltransferase: bioC (LK449_11185).
Step 2: Malonyl-[acp] methyl ester <=> 3-Ketoglutaryl-[acp] methyl ester. Malonyl-[acp] methyl ester + Malonyl-[acyl-carrier protein] <=> 3-Ketoglutaryl-[acp] methyl ester + CO2 + Acyl-carrier protein (R10115, EC 2.3.1.179). Catalysed by 3-oxoacyl-[acyl-carrier-protein] synthase II: fabF.
Step 3: 3-Ketoglutaryl-[acp] methyl ester <=> 3-Hydroxyglutaryl-[acp] methyl ester. 3-Ketoglutaryl-[acp] methyl ester + NADPH + H+ <=> 3-Hydroxyglutaryl-[acp] methyl ester + NADP+ (R10116, EC 1.1.1.100). Catalysed by 3-oxoacyl-[acyl-carrier protein] reductase: LK449_03385, fabG.
Step 4: 3-Hydroxyglutaryl-[acp] methyl ester <=> Enoylglutaryl-[acp] methyl ester. Reaction R10117. No gene is listed for this step.
Step 5: Enoylglutaryl-[acp] methyl ester <=> Glutaryl-[acp] methyl ester. Enoylglutaryl-[acp] methyl ester + NADPH + H+ <=> Glutaryl-[acp] methyl ester + NADP+ (R10118, EC 1.3.1.10). Catalysed by enoyl-[acyl-carrier protein] reductase I: LK449_15320.
Step 6: Glutaryl-[acp] methyl ester <=> 3-Ketopimeloyl-[acp] methyl ester. Glutaryl-[acp] methyl ester + Malonyl-[acyl-carrier protein] <=> 3-Ketopimeloyl-[acp] methyl ester + CO2 + Acyl-carrier protein (R10119, EC 2.3.1.179). Catalysed by 3-oxoacyl-[acyl-carrier-protein] synthase II: fabF.
Step 7: 3-Ketopimeloyl-[acp] methyl ester <=> 3-Hydroxypimeloyl-[acp] methyl ester. 3-Ketopimeloyl-[acp] methyl ester + NADPH + H+ <=> 3-Hydroxypimeloyl-[acp] methyl ester + NADP+ (R10120, EC 1.1.1.100). Catalysed by 3-oxoacyl-[acyl-carrier protein] reductase: LK449_03385, fabG.
Step 8: 3-Hydroxypimeloyl-[acp] methyl ester <=> Enoylpimeloyl-[acp] methyl ester. Reaction R10121. No gene is listed for this step.
Step 9: Enoylpimeloyl-[acp] methyl ester <=> Pimeloyl-[acyl-carrier protein] methyl ester. Enoylpimeloyl-[acp] methyl ester + NADPH + H+ <=> Pimeloyl-[acyl-carrier protein] methyl ester + NADP+ (R10122, EC 1.3.1.10). Catalysed by enoyl-[acyl-carrier protein] reductase I: LK449_15320.
Step 10: Pimeloyl-[acyl-carrier protein] methyl ester <=> Pimeloyl-[acyl-carrier protein]. Pimeloyl-[acyl-carrier protein] methyl ester + H2O <=> Pimeloyl-[acyl-carrier protein] + Methanol (R09725, EC 3.1.1.85). Catalysed by pimeloyl-[acyl-carrier protein] methyl ester esterase: LK449_11180.

[Menaquinone biosynthesis, chorismate (+ polyprenyl-PP) => menaquinol (module M00116, partly present)]
Step 1: Chorismate <=> Isochorismate (R01717, EC 5.4.4.2). Catalysed by isochorismate synthase: LK449_05945.
Step 2: Isochorismate <=> 2-Succinyl-5-enolpyruvyl-6-hydroxy-3-cyclohexene-1-carboxylate. Isochorismate + 2-Oxoglutarate <=> 2-Succinyl-5-enolpyruvyl-6-hydroxy-3-cyclohexene-1-carboxylate + CO2 (R08165, EC 2.2.1.9). Catalysed by 2-succinyl-5-enolpyruvyl-6-hydroxy-3-cyclohexene-1-carboxylate synthase: menD (LK449_05820).
Step 3: 2-Succinyl-5-enolpyruvyl-6-hydroxy-3-cyclohexene-1-carboxylate <=> (1R,6R)-6-Hydroxy-2-succinylcyclohexa-2,4-diene-1-carboxylate. Reaction R08166. No gene is listed for this step.
Step 4: (1R,6R)-6-Hydroxy-2-succinylcyclohexa-2,4-diene-1-carboxylate <=> 2-Succinylbenzoate. 2-Succinylbenzoate + H2O <=> (1R,6R)-6-Hydroxy-2-succinylcyclohexa-2,4-diene-1-carboxylate (R04031, EC 4.2.1.113). Catalysed by o-succinylbenzoate synthase: LK449_05810.
Step 5: 2-Succinylbenzoate <=> 2-Succinylbenzoyl-CoA. ATP + 2-Succinylbenzoate + CoA <=> AMP + Diphosphate + 2-Succinylbenzoyl-CoA (R04030, EC 6.2.1.26). Catalysed by o-succinylbenzoate---CoA ligase: LK449_05805.
Step 6: 2-Succinylbenzoyl-CoA <=> 1,4-Dihydroxy-2-naphthoyl-CoA. 2-Succinylbenzoyl-CoA <=> 1,4-Dihydroxy-2-naphthoyl-CoA + H2O (R07263, EC 4.1.3.36). Catalysed by naphthoate synthase: menB (LK449_05815).
Step 7: 1,4-Dihydroxy-2-naphthoyl-CoA <=> 1,4-Dihydroxy-2-naphthoate. Reaction R07262. No gene is listed for this step.
Step 8: 1,4-Dihydroxy-2-naphthoate + all-trans-Polyprenyl diphosphate <=> Demethylmenaquinol. all-trans-Polyprenyl diphosphate + 1,4-Dihydroxy-2-naphthoate <=> Demethylmenaquinol + Diphosphate + CO2 (R10757, EC 2.5.1.74). Catalysed by 1,4-dihydroxy-2-naphthoate polyprenyltransferase: LK449_09155.
Step 9: Demethylmenaquinol <=> Menaquinol. Demethylmenaquinol + S-Adenosyl-L-methionine <=> Menaquinol + S-Adenosyl-L-homocysteine (R09736, EC 2.1.1.163). Catalysed by demethylmenaquinone methyltransferase / 2-methoxy-6-polyprenyl-1,4-benzoquinol methylase: ubiE (LK449_03045).

[Methionine biosynthesis, aspartate => homoserine => methionine (module M00017, partly present)]
Step 1: L-Aspartate <=> 4-Phospho-L-aspartate. Reaction R00480 (LK449_03230, LK449_11715, thrA), as in step 1 of module M00527.
Step 2: 4-Phospho-L-aspartate <=> L-Aspartate 4-semialdehyde. Reaction R02291 (LK449_15460), as in step 2 of module M00527.
Step 3: L-Aspartate 4-semialdehyde <=> L-Homoserine. L-Homoserine + NAD+ <=> L-Aspartate 4-semialdehyde + NADH + H+ (R01773, EC 1.1.1.3). Catalysed by bifunctional aspartokinase / homoserine dehydrogenase 1: thrA. Alternatively: L-Homoserine + NADP+ <=> L-Aspartate 4-semialdehyde + NADPH + H+ (R01775, EC 1.1.1.3). Catalysed by bifunctional aspartokinase / homoserine dehydrogenase 1: thrA.
Step 4: L-Homoserine <=> O-Succinyl-L-homoserine. Succinyl-CoA + L-Homoserine <=> CoA + O-Succinyl-L-homoserine (R01777, EC 2.3.1.46). Catalysed by homoserine O-succinyltransferase/O-acetyltransferase: metA (LK449_10200).
Step 5: O-Succinyl-L-homoserine <=> L-Cystathionine. Reaction R03260. No gene is listed for this step.
Step 6: From the product of step 3: L-Homoserine <=> O-Phospho-L-homoserine. Reaction R01771. No gene is listed for this step.
Step 7: O-Phospho-L-homoserine <=> L-Cystathionine. Reaction R13363. No gene is listed for this step.
Step 8: L-Cystathionine <=> L-Homocysteine. L-Cystathionine + H2O <=> L-Homocysteine + Ammonia + Pyruvate (R01286, EC 4.4.1.13). Catalysed by cysteine-S-conjugate beta-lyase: LK449_06970, LK449_13690.
Step 9: L-Homocysteine <=> L-Methionine. 5-Methyltetrahydrofolate + L-Homocysteine <=> Tetrahydrofolate + L-Methionine (R00946, EC 2.1.1.13). Catalysed by 5-methyltetrahydrofolate--homocysteine methyltransferase: metH (LK449_11415).

[Arginine biosynthesis, glutamate => acetylcitrulline => arginine (module M00845, partly present)]
Step 1: L-Glutamate <=> N-Acetyl-L-glutamate. Reaction R00259. No gene is listed for this step.
Step 2: N-Acetyl-L-glutamate <=> N-Acetyl-L-glutamate 5-phosphate. ATP + N-Acetyl-L-glutamate <=> ADP + N-Acetyl-L-glutamate 5-phosphate (R02649, EC 2.7.2.8). Catalysed by acetylglutamate kinase: argB (LK449_11115).
Step 3: N-Acetyl-L-glutamate 5-phosphate <=> N-Acetyl-L-glutamate 5-semialdehyde. N-Acetyl-L-glutamate 5-semialdehyde + Orthophosphate + NADP+ <=> N-Acetyl-L-glutamate 5-phosphate + NADPH + H+ (R03443, EC 1.2.1.38). Catalysed by N-acetyl-gamma-glutamyl-phosphate reductase: argC (LK449_01210).
Step 4: N-Acetyl-L-glutamate 5-semialdehyde <=> N-Acetylornithine. N-Acetylornithine + 2-Oxoglutarate <=> N-Acetyl-L-glutamate 5-semialdehyde + L-Glutamate (R02283, EC 2.6.1.11). Catalysed by acetylornithine/N-succinyldiaminopimelate aminotransferase: LK449_01205.
Step 5: N-Acetylornithine + Carbamoyl phosphate <=> N-Acetyl-L-citrulline. Reaction R07245. No gene is listed for this step.
Step 6: N-Acetyl-L-citrulline <=> L-Citrulline. N-Acetyl-L-citrulline + H2O <=> Acetate + L-Citrulline (R09107, EC 3.5.1.16). Catalysed by acetylornithine deacetylase: LK449_16015.
Step 7: L-Citrulline + L-Aspartate <=> N-(L-Arginino)succinate. ATP + L-Citrulline + L-Aspartate <=> AMP + Diphosphate + N-(L-Arginino)succinate (R01954, EC 6.3.4.5). Catalysed by argininosuccinate synthase: LK449_01215.
Step 8: N-(L-Arginino)succinate <=> L-Arginine + Fumarate. N-(L-Arginino)succinate <=> Fumarate + L-Arginine (R01086, EC 4.3.2.1). Catalysed by argininosuccinate lyase: argH (LK449_00380).

[Shikimate pathway, phosphoenolpyruvate + erythrose-4P => chorismate (module M00022, partly present)]
Step 1: Phosphoenolpyruvate + D-Erythrose 4-phosphate <=> 2-Dehydro-3-deoxy-D-arabino-heptonate 7-phosphate. Reaction R01826. No gene is listed for this step.
Step 2: 2-Dehydro-3-deoxy-D-arabino-heptonate 7-phosphate <=> 3-Dehydroquinate. 2-Dehydro-3-deoxy-D-arabino-heptonate 7-phosphate <=> 3-Dehydroquinate + Orthophosphate (R03083, EC 4.2.3.4). Catalysed by 3-dehydroquinate synthase: aroB (LK449_14655).
Step 3: 3-Dehydroquinate <=> 3-Dehydroshikimate. 3-Dehydroquinate <=> 3-Dehydroshikimate + H2O (R03084, EC 4.2.1.10). Catalysed by 3-dehydroquinate dehydratase II: aroQ (LK449_14995).
Step 4: 3-Dehydroshikimate <=> Shikimate. Reaction R02413. No gene is listed for this step.
Step 5: Shikimate <=> Shikimate 3-phosphate. ATP + Shikimate <=> ADP + Shikimate 3-phosphate (R02412, EC 2.7.1.71). Catalysed by shikimate kinase: LK449_17375.
Step 6: Shikimate 3-phosphate <=> 5-O-(1-Carboxyvinyl)-3-phosphoshikimate. Phosphoenolpyruvate + Shikimate 3-phosphate <=> Orthophosphate + 5-O-(1-Carboxyvinyl)-3-phosphoshikimate (R03460, EC 2.5.1.19). Catalysed by 3-phosphoshikimate 1-carboxyvinyltransferase: LK449_15825.
Step 7: 5-O-(1-Carboxyvinyl)-3-phosphoshikimate <=> Chorismate. 5-O-(1-Carboxyvinyl)-3-phosphoshikimate <=> Chorismate + Orthophosphate (R01714, EC 4.2.3.5). Catalysed by chorismate synthase: aroC (LK449_13700).

[Pyrimidine deoxyribonucleotide biosynthesis, UDP => dTTP (module M00938, partly present)]
Step 1: UDP <=> dUDP. Reaction R02018 (LK449_01045), as in step 7 of module M00053.
Step 2: dUDP <=> dUTP. Reaction R02331 (ndk), as in step 8 of module M00053.
Step 3: dUTP <=> dUMP. dUTP + H2O <=> dUMP + Diphosphate (R02100, EC 3.6.1.23). Catalysed by dUTP diphosphatase: dut (LK449_16045).
Step 4: dUMP <=> dTMP. dUMP + 5,10-Methylenetetrahydrofolate <=> Dihydrofolate + dTMP (R02101, EC 2.1.1.45). Catalysed by thymidylate synthase: LK449_00635.
Step 5: dTMP <=> dTDP. Reaction R02094. No gene is listed for this step.
Step 6: dTDP <=> dTTP. ATP + dTDP <=> ADP + dTTP (R02093, EC 2.7.4.6). Catalysed by nucleoside-diphosphate kinase: ndk.

[Methylcitrate cycle (module M00982, partly present)]
Step 1: Oxaloacetate + Propanoyl-CoA <=> 2-Methylcitrate. 2-Methylcitrate + CoA <=> Propanoyl-CoA + Oxaloacetate + H2O (R00931, EC 2.3.3.5). Catalysed by 2-methylcitrate synthase: LK449_08270.
Step 2: 2-Methylcitrate <=> 2-Methyl-trans-aconitate. Reaction R11263. No gene is listed for this step.
Step 3: 2-Methyl-trans-aconitate <=> (Z)-But-2-ene-1,2,3-tricarboxylate. Reaction R11264. No gene is listed for this step.
Step 4: (Z)-But-2-ene-1,2,3-tricarboxylate <=> (2S,3R)-3-Hydroxybutane-1,2,3-tricarboxylate. (2S,3R)-3-Hydroxybutane-1,2,3-tricarboxylate <=> (Z)-But-2-ene-1,2,3-tricarboxylate + H2O (R04425, EC 4.2.1.99). Catalysed by aconitate hydratase A / 2-methylisocitrate dehydratase: LK449_08280.
Step 5: (2S,3R)-3-Hydroxybutane-1,2,3-tricarboxylate <=> Succinate. Reaction R00409. No gene is listed for this step.
Step 6: Succinate <=> Fumarate. Reaction R02164 (LK449_15625, LK449_15620, LK449_15630), as in step 8 of module M00009.
Step 7: Fumarate <=> (S)-Malate. Reaction R01082 (LK449_17845), as in step 9 of module M00009.
Step 8: (S)-Malate <=> Oxaloacetate. Reaction R00342 (LK449_08015, mdh), as in step 10 of module M00009.

[Glucuronate degradation, glucuronate => pyruvate + glyceraldehyde-3P (module M00061, partly present)]
Step 1: D-Glucuronate <=> D-Fructuronate (R01482, EC 5.3.1.12). Catalysed by glucuronate isomerase: uxaC.
Step 2: D-Fructuronate <=> D-Mannonate. Reaction R02454. No gene is listed for this step.
Step 3: D-Mannonate <=> 2-Dehydro-3-deoxy-D-gluconate. D-Mannonate <=> 2-Dehydro-3-deoxy-D-gluconate + H2O (R05606, EC 4.2.1.8). Catalysed by mannonate dehydratase: uxuA (LK449_11550).
Step 4: 2-Dehydro-3-deoxy-D-gluconate <=> 2-Dehydro-3-deoxy-6-phospho-D-gluconate. Reaction R01541 (LK449_15795), as in step 4 of module M00631.
Step 5: 2-Dehydro-3-deoxy-6-phospho-D-gluconate <=> Pyruvate + D-Glyceraldehyde 3-phosphate. Reaction R05605 (LK449_15800), as in step 5 of module M00631.

[Fatty acid biosynthesis, initiation (module M00082, partly present)]
Step 1: Acetyl-CoA <=> Malonyl-CoA. ATP + Acetyl-CoA + HCO3- <=> ADP + Orthophosphate + Malonyl-CoA (R00742, EC 6.4.1.2). Catalysed by acetyl-CoA carboxylase, biotin carboxylase subunit: accC (LK449_18340).
Step 2: Malonyl-CoA <=> Malonyl-[acyl-carrier protein]. Malonyl-CoA + Acyl-carrier protein <=> CoA + Malonyl-[acyl-carrier protein] (R01626, EC 2.3.1.39). Catalysed by [acyl-carrier-protein] S-malonyltransferase: fabD (LK449_08570).
Step 3: From the substrate of step 1: Acetyl-CoA <=> Acetyl-[acyl-carrier protein]. Reaction R01624. No gene is listed for this step.
Step 4: Acetyl-[acyl-carrier protein] + Malonyl-[acyl-carrier protein] <=> Acetoacetyl-[acp]. Reaction R04355 (fabF), as in step 1 of module M00083.
* Alternative to steps 3-4: Acetyl-CoA + Malonyl-[acyl-carrier protein] <=> Acetoacetyl-[acp]. Acetyl-CoA + Malonyl-[acyl-carrier protein] <=> Acetoacetyl-[acp] + CoA + CO2 (R10707, EC 2.3.1.180). Catalysed by 3-oxoacyl-[acyl-carrier-protein] synthase III: LK449_10610, LK449_13505, LK449_14275.

[Adenine ribonucleotide degradation, AMP => Urate (module M00958, partly present)]
Step 1: AMP <=> IMP. Reaction R00181. No gene is listed for this step.
Step 2: IMP <=> Inosine. IMP + H2O <=> Inosine + Orthophosphate (R01126, EC 3.1.3.5). Catalysed by 5'/3'-nucleotidase: surE (LK449_14845).
